Latilactobacillus_curvatus_ELA214062__testmultiplegenomes.RAST.fbamodel (TheMEMOLab/SalmonMicrobialGenomeAtlas_SMGA): Fructose and mannose metabolism
Organism: Latilactobacillus curvatus
4 reactions and 7 genes.
The model file names no subsystems; reactions are grouped by the subsystem or pathway that their identifiers have in BiGG, VMH, KEGG or MetaCyc, so a group may be only a fragment of its pathway.

reaction | equation | compartment | EC | gene rule | PMID
rxn01870_c0: D-Fructose 1-phosphate D-glyceraldehyde-3-phosphate-lyase | D-fructose-1-phosphate <=> Glycerone-phosphate + D-Glyceraldehyde | cytosol_0 | 4.1.2.13 | Latilactobacillus_curvatus_ELA214062__testmultiplegenomes.RAST.CDS.129 | -
rxn06578_c0: Protein-N(pai)-phosphohistidine:sugar N(pai)-phosphotransferase | L-Sorbose + Protein N-pros-phosphohistidine <=> L-Sorbose 1P + Protein histidine | cytosol_0 | 2.7.1.69 | Latilactobacillus_curvatus_ELA214062__testmultiplegenomes.RAST.CDS.1471 or Latilactobacillus_curvatus_ELA214062__testmultiplegenomes.RAST.CDS.466 or Latilactobacillus_curvatus_ELA214062__testmultiplegenomes.RAST.CDS.1107 or Latilactobacillus_curvatus_ELA214062__testmultiplegenomes.RAST.CDS.1707 | -
rxn01492_c0: ATP:D-fructose-1-phosphate 6-phosphotransferase | ATP + D-fructose-1-phosphate => ADP + H+ + D-fructose-1,6-bisphosphate | cytosol_0 | 2.7.1.56 | Latilactobacillus_curvatus_ELA214062__testmultiplegenomes.RAST.CDS.1645 | -
rxn01329_c0: D-Mannose 6-phosphate 1,6-phosphomutase | D-mannose-6-phosphate <=> D-Mannose1-phosphate | cytosol_0 | 5.4.2.8 | Latilactobacillus_curvatus_ELA214062__testmultiplegenomes.RAST.CDS.1614 | -

Genes: Latilactobacillus_curvatus_ELA214062__testmultiplegenomes.RAST.CDS.129, Latilactobacillus_curvatus_ELA214062__testmultiplegenomes.RAST.CDS.1471, Latilactobacillus_curvatus_ELA214062__testmultiplegenomes.RAST.CDS.466, Latilactobacillus_curvatus_ELA214062__testmultiplegenomes.RAST.CDS.1107, Latilactobacillus_curvatus_ELA214062__testmultiplegenomes.RAST.CDS.1707, Latilactobacillus_curvatus_ELA214062__testmultiplegenomes.RAST.CDS.1645, Latilactobacillus_curvatus_ELA214062__testmultiplegenomes.RAST.CDS.1614